Pyruvate metabolism in Leptospira santarosai serovar Shermani str. LT 821
Subsystem of KBase model GCF_000313175.2, a genome-scale metabolic model of Leptospira santarosai serovar Shermani str. LT 821. It holds 5 reactions and 5 genes.
The model file names no subsystems; reactions are grouped by the subsystem or pathway that their identifiers have in BiGG, VMH, KEGG or MetaCyc, so a group may be only a fragment of its pathway.

1. (S)-Lactate:ferricytochrome-c 2-oxidoreductase (rxn00145_c0), EC 1.1.2.3
   2 Cytochrome c3+ + L-Lactate <=> Pyruvate + 2 H+ + 2 Cytochrome c2+  (cytosol)
   Genes: LSS_RS09600

2. Acetyl phosphate phosphohydrolase (rxn00227_c0), EC 3.6.1.7
   H2O + Acetylphosphate => Phosphate + Acetate + H+  (cytosol)
   Genes: LSS_RS02260

3. (S)-Malate:NADP+ oxidoreductase(oxaloacetate-decarboxylating) (rxn00161_c0), EC 1.1.1.40
   NADP + L-Malate => NADPH + CO2 + Pyruvate  (cytosol)
   Genes: LSS_RS00735

4. (R)-S-Lactoylglutathione hydrolase (rxn01274_c0), EC 3.1.2.6
   H2O + (R)-S-Lactoylglutathione => GSH + H+ + D-Lactate  (cytosol)
   Genes: LSS_RS07560

5. (R)-S-Lactoylglutathione methylglyoxal-lyase (isomerizing) (rxn01834_c0), EC 4.4.1.5
   (R)-S-Lactoylglutathione <=> GSH + 2-Oxopropanal  (cytosol)
   Genes: LSS_RS02040

Genes: LSS_RS09600, LSS_RS02260, LSS_RS00735, LSS_RS07560, LSS_RS02040